A KEGG organism pathway
Organism: Mycobacterium tuberculosis CDC1551 (Prokaryotes > Bacteria > Actinomycetota > Mycobacterium)
Projected from a reference pathway through KEGG orthologs, so not all of it need apply to this organism.

## Reaction sequence 1
1) Decaprenol phosphate + UDP-N-acetyl-D-glucosamine => GlcNAc-pyrophosphoryldecaprenol. UDP-N-acetyl-D-glucosamine + Decaprenol phosphate <=> UMP + GlcNAc-pyrophosphoryldecaprenol (R12075, EC 2.7.8.35). Catalysed by UDP-GlcNAc:undecaprenyl-phosphate/decaprenyl-phosphate GlcNAc-1-phosphate transferase: rfe (MT1341).
2) GlcNAc-pyrophosphoryldecaprenol + dTDP-L-rhamnose => Rhamnosyl-N-acetyl-glucosaminyl-decaprenyl diphosphate. dTDP-L-rhamnose + GlcNAc-pyrophosphoryldecaprenol <=> dTDP + Rhamnosyl-N-acetyl-glucosaminyl-decaprenyl diphosphate (R12077, EC 2.4.1.289). Catalysed by N-acetylglucosaminyl-diphospho-decaprenol L-rhamnosyltransferase: MT3365.
3) Rhamnosyl-N-acetyl-glucosaminyl-decaprenyl diphosphate + UDP-alpha-D-galactofuranose => Glycolipid 3. UDP-alpha-D-galactofuranose + Rhamnosyl-N-acetyl-glucosaminyl-decaprenyl diphosphate <=> UDP + Glycolipid 3 (R12078, EC 2.4.1.287). Catalysed by rhamnopyranosyl-N-acetylglucosaminyl-diphospho-decaprenol beta-1,3/1,4-galactofuranosyltransferase: MT3891.
4) Glycolipid 3 => Glycolipid 4. UDP-alpha-D-galactofuranose + Glycolipid 3 <=> UDP + Glycolipid 4 (R12079, EC 2.4.1.287). Catalysed by rhamnopyranosyl-N-acetylglucosaminyl-diphospho-decaprenol beta-1,3/1,4-galactofuranosyltransferase: MT3891.
5) Glycolipid 4 => Glycolipid 5. UDP-alpha-D-galactofuranose + Glycolipid 4 <=> UDP + Glycolipid 5 (R12080, EC 2.4.1.288). Catalysed by galactofuranosylgalactofuranosylrhamnosyl-N-acetylglucosaminyl-diphospho-decaprenol beta-1,5/1,6-galactofuranosyltransferase: MT3915.

## Further reactions
AGP + Trehalose monomycolate => mAGP. Trehalose monomycolate + AGP <=> alpha,alpha-Trehalose + mAGP (R13278, EC 2.3.1.-). Catalysed by diacylglycerol O-acyltransferase / trehalose O-mycolyltransferase / mycolyltransferase Ag85: fbpC (MT0137), fbpB (MT1934), fbpA (MT3911).

## Other genes on the map
MT3899.1: hypothetical protein [K13686; EC 2.4.2.46]
MT3912: hypothetical protein [K13687; EC 2.4.2.-]
MT2747: conserved hypothetical transmembrane protein [K16647; EC 2.4.2.47]
embA (MT3901): arabinosyl transferase [K11385; EC 2.4.2.-]
embB (MT3902): arabinosyl transferase [K11386; EC 2.4.2.-]
MT0247: conserved hypothetical protein [K16648; EC 2.4.2.-]
MT3367: conserved hypothetical protein [K27775]
MT3888: hypothetical protein [K22902]

Name of this pathway: Arabinogalactan biosynthesis - Mycobacterium - Mycobacterium tuberculosis CDC1551
KEGG pathway mtc00572
Class: Metabolism > Glycan biosynthesis and metabolism

Just like lipoarabinomannan (map00571), arabinogalactan (AG) is a major heteropolysaccharide found on the mycobacterium cell wall. AG consists of a linear galactan chain of galactofuranosyl (Galf) residues covalently connected to peptidoglycan (PG), with branches of three similar arabinan chains comprising arabinofuranosyl (Araf) residues. The non-reducing ends of arabinans are often covalently attached to the long fatty acids of mycolic acids. Thus, the covalently linked network of PG and mycolylated AG, termed the mycolyl-arabinogalactan-peptidoglycan (mAGP) complex, forms an exceptionally robust cell wall and provides a permeability barrier to antibiotics.

## Modules complete in this genome
Galactofuranan biosynthesis, decaprenyl phosphate + UDP-GlcNAc (+ dTDP-Rha/UDP-Galf) => GL-5 (M00888)
